One subsystem of Halomonas_elongata_ModelV4 (EnuhBlaise/Halomonas-elongata-Genome-Scale-Model), a genome-scale metabolic model of Halomonas elongata: 3 reactions and 3 genes.
The model file names no subsystems; reactions are grouped by the subsystem or pathway that their identifiers have in BiGG, VMH, KEGG or MetaCyc, so a group may be only a fragment of its pathway.

reaction | equation | compartment | EC | gene rule | PMID
Adenylate kinase | CMP + CTP <=> 2 CDP | cytosol | - | fig_6666666_879901_peg_2775 | -
Adenylate kinase | CTP + DCMP <=> CDP + DCDP | cytosol | - | fig_6666666_879901_peg_2775 | -
Sulfate adenylyltransferase | ATP + H+ + Sulfate => Adenosine 5'-phosphosulfate + Diphosphate | cytosol | 2.7.7.4 | fig_6666666_879901_peg_1592 and fig_6666666_879901_peg_3867 | -

Genes: fig_6666666_879901_peg_2775, fig_6666666_879901_peg_1592, fig_6666666_879901_peg_3867

Subsystem: Nucleotides